Glycerophospholipid metabolism in Chlamydia trachomatis serovar G (strain G/11074)
Subsystem of Path2Models BMID000000142501, a genome-scale metabolic model of Chlamydia trachomatis serovar G (strain G/11074). It holds 12 reactions and 21 genes.
The model assigns no subsystems; reactions are grouped by the KEGG pathway of their KEGG reaction, so a group may be only a fragment of its pathway. Arrows are two-way because the pipeline did not curate directions.

reaction | equation | compartment | EC | gene rule | PMID
MNXR58187_i: CDP-diacylglycerol:L-serine 3-phosphatidyltransferase | H(+) + CMP + 3-sn-phosphatidyl-L-serine ⇌ a CDP-diacylglycerol + L-serine | intracellular | 2.7.8.8 | G11074_04385 or MetaCyc_GJU4_879_MONOMER | -
MNXR5890_i: CTP:phosphatidate cytidyltransferase | H(+) + diphosphate(3-) + a CDP-diacylglycerol ⇌ H(+) + a 1,2-diacylglycerol-3-phosphate + CTP(3-) | intracellular | 2.7.7.41 | G11074_02360 or MetaCyc_GJU4_478_MONOMER | -
MNXR7806_i: acyl-CoA:1-acyl-sn-glycerol-3-phosphate 2-O-acyltransferase | a 1,2-diacylglycerol-3-phosphate + CoA ⇌ 1-acyl-sn-glycerol 3-phosphate + acyl-CoA | intracellular | 2.3.1.51 | G11074_02370 or G11074_04100 or MetaCyc_GJU4_480_MONOMER or MetaCyc_GJU4_824_MONOMER | -
MNXR6027_i: acyl-CoA:sn-glycerol-3-phosphate 1-O-acyltransferase | CoA + 1-acyl-sn-glycerol 3-phosphate ⇌ acyl-CoA + sn-glycerol 3-phosphate(2-) | intracellular | 2.3.1.15 | G11074_04275 or G11074_04295 or MetaCyc_GJU4_858_MONOMER | -
MNXR2438_i: sn-Glycerol-3-phosphate:NAD+ 2-oxidoreductase | H(+) + NADH(2-) + glycerone phosphate ⇌ sn-glycerol 3-phosphate(2-) + NAD(+) | intracellular | 1.1.1.261, 1.1.1.8, 1.1.1.94 | G11074_03775 | -
MNXR2439_i: sn-Glycerol-3-phosphate:NADP+ 2-oxidoreductase | H(+) + NADPH + glycerone phosphate ⇌ NADP(+) + sn-glycerol 3-phosphate(2-) | intracellular | 1.1.1.261, 1.1.1.94 | G11074_03775 or MetaCyc_GJU4_755_MONOMER | -
MNXR1099_i: CDP-diacylglycerol:sn-glycerol-3-phosphate 3-phosphatidyltransferase | H(+) + CMP + 3-(3-sn-phosphatidyl)-sn-glycerol 1-phosphate ⇌ a CDP-diacylglycerol + sn-glycerol 3-phosphate(2-) | intracellular | 2.7.8.5 | G11074_02605 or G11074_04220 or MetaCyc_GJU4_526_MONOMER or MetaCyc_GJU4_847_MONOMER | -
MNXR56093_i: Phosphatidylglycerophosphate phosphohydrolase | H2O + 3-(3-sn-phosphatidyl)-sn-glycerol 1-phosphate ⇌ sn-glycerol 3-phosphate(2-) + phosphate | intracellular | 3.1.3.27 | - | -
MNXR25497_i: Phosphatidylcholine phosphatidohydrolase | H(+) + a 1,2-diacylglycerol-3-phosphate + choline ⇌ a 1,2-diacyl-sn-glycero-3-phosphocholine + H2O | intracellular | 3.1.4.4 | MetaCyc_GJU4_298_MONOMER | -
MNXR57369_i: L-1-phosphatidylethanolamine:L-serine phosphatidyltransferase | ethanolamine + 3-sn-phosphatidyl-L-serine ⇌ sn-glycero-3-phosphoethanolamine zwitterion + L-serine | intracellular | 2.7.8.29 | G11074_03695 | -
MNXR56304_i: Phsophatidyl-L-serine carboxy-lyase | H(+) + 3-sn-phosphatidyl-L-serine ⇌ CO(2) + sn-glycero-3-phosphoethanolamine zwitterion | intracellular | 4.1.1.65 | G11074_03695 or MetaCyc_GJU4_739_MONOMER | -
MNXR59726_i: 2-Acyl-sn-glycero-3-phosphoethanolamine O-acyltransferase | 2-acyl-sn-glycero-3-phosphoethanolamine + acyl-[acyl-carrier protein] ⇌ sn-glycero-3-phosphoethanolamine zwitterion + holo-[acyl-carrier protein] | intracellular | 2.3.1.40 | MetaCyc_GJU4_825_MONOMER | -